BiGG (Jingyi-Cai/OptME): Transport, triacylglycerol
Organism: an organism or community that the file does not name
8 reactions.
The model file names no subsystems; reactions are grouped by the subsystem or pathway that their identifiers have in BiGG, VMH, KEGG or MetaCyc, so a group may be only a fragment of its pathway.

1. Lipid body accumulation TAG(16:1(9Z)/16:0/18:1(9Z)); plastid to cytosol (TAG_HDE_PALM_OLEt_h)
   Triacylglycerol (16:1(9Z)/16:0/18:1(9Z)) [chloroplast] -> Triacylglycerol (16:1(9Z)/16:0/18:1(9Z)) [cytosol]

2. Lipid body accumulation TAG(18:1(9Z)/16:0/16:0); plastid to cytosol (TAG_OLE_PALM_PALMt_h)
   Triacylglycerol (18:1(9Z)/16:0/16:0) [chloroplast] -> Triacylglycerol (18:1(9Z)/16:0/16:0) [cytosol]

3. Lipid body accumulation TAG(18:1(9Z)/16:1(9Z)/16:1(9Z)); plastid to cytosol (TAG_OLE_HDE_HDEt_h)
   Triacylglycerol (18:1(9Z)/16:1(9Z)/16:1(9Z)) [chloroplast] -> Triacylglycerol (18:1(9Z)/16:1(9Z)/16:1(9Z)) [cytosol]

4. Lipid body accumulation TAG(16:1(9Z)/16:0/16:0); plastid to cytosol (TAG_HDE_PALM_PALMt_h)
   Triacylglycerol (16:1(9Z)/16:0/16:0) [chloroplast] -> Triacylglycerol (16:1(9Z)/16:0/16:0) [cytosol]

5. Lipid body accumulation TAG(16:1(9Z)/16:1(9Z)/18:1(9Z)); plastid to cytosol (TAG_HDE_HDE_OLEt_h)
   Triacylglycerol (16:1(9Z)/16:1(9Z)/18:1(9Z)) [chloroplast] -> Triacylglycerol (16:1(9Z)/16:1(9Z)/18:1(9Z)) [cytosol]

6. Lipid body accumulation TAG(16:1(9Z)/16:1(9Z)/16:0); plastid to cytosol (TAG_HDE_HDE_PALMt_h)
   Triacylglycerol (16:1(9Z)/16:1(9Z)/16:0) [chloroplast] -> Triacylglycerol (16:1(9Z)/16:1(9Z)/16:0) [cytosol]

7. Lipid body accumulation TAG(18:1(9Z)/16:1(9Z)/18:1(9Z)); plastid to cytosol (TAG_OLE_HDE_OLEt_h)
   Triacylglycerol (18:1(9Z)/16:1(9Z)/18:1(9Z)) [chloroplast] -> Triacylglycerol (18:1(9Z)/16:1(9Z)/18:1(9Z)) [cytosol]

8. Lipid body accumulation TAG(18:1(9Z)/16:0/16:1(9Z)); plastid to cytosol (TAG_OLE_PALM_HDEt_h)
   Triacylglycerol (18:1(9Z)/16:0/16:1(9Z)) [chloroplast] -> Triacylglycerol (18:1(9Z)/16:0/16:1(9Z)) [cytosol]